A KEGG organism pathway
Organism: Rubrivivax gelatinosus (Prokaryotes > Bacteria > Betaproteobacteria > Rubrivivax) (part 6 of 9)
Derived from the reference map by orthology, which does not show that the pathway is active here.

Reaction sequence 95 (genes listed for only part of it)
3. D-glycero-alpha-D-manno-Heptose 1,7-bisphosphate <=> D-glycero-alpha-D-manno-Heptose 1-phosphate. D-glycero-alpha-D-manno-Heptose 1,7-bisphosphate + H2O <=> D-glycero-alpha-D-manno-Heptose 1-phosphate + Orthophosphate (R09771, EC 3.1.3.83). Catalysed by D-glycero-D-manno-heptose 1,7-bisphosphate phosphatase: gmhB, RGE_24880.
4. D-glycero-alpha-D-manno-Heptose 1-phosphate <=> GDP-D-glycero-alpha-D-manno-heptose. Reaction R09772. No gene is listed for this step.

Reaction sequence 96 (genes listed for only part of it)
1. S,S-Dimethyl-beta-propiothetin <=> 3-(Methylthio)propanoate. Reaction R10333. No gene is listed for this step.
2. 3-(Methylthio)propanoate <=> 3-(Methylthio)propanoyl-CoA. ATP + 3-(Methylthio)propanoate + CoA <=> AMP + Diphosphate + 3-(Methylthio)propanoyl-CoA (R10820, EC 6.2.1.44). Catalysed by 3-(methylthio)propionyl---CoA ligase: RGE_15970, RGE_39930.
3. 3-(Methylthio)propanoyl-CoA <=> 3-(Methylthio)acryloyl-CoA. 3-(Methylthio)propanoyl-CoA + Acceptor <=> 3-(Methylthio)acryloyl-CoA + Reduced acceptor (R11130, EC 1.3.99.41). Catalysed by 3-(methylsulfanyl)propanoyl-CoA dehydrogenase: RGE_09140, RGE_27790.
4. 3-(Methylthio)acryloyl-CoA <=> Methanethiol + Acetaldehyde. Reaction R10936. No gene is listed for this step.

Further reactions
* (25R)-3alpha,7alpha,12alpha-Trihydroxy-5beta-cholestan-26-oyl-CoA <=> (25S)-3alpha,7alpha,12alpha-Trihydroxy-5beta-cholestan-26-oyl-CoA (R08734, EC 5.1.99.4). Catalysed by alpha-methylacyl-CoA racemase: RGE_21090.
* (25R)-3alpha,7alpha-Dihydroxy-5beta-cholestanoyl-CoA <=> (25S)-3alpha,7alpha-Dihydroxy-5beta-cholestanoyl-CoA (R08739, EC 5.1.99.4). Catalysed by alpha-methylacyl-CoA racemase: RGE_21090.
* 3-Oxopropanoate <=> 3-Hydroxypropanoate. 3-Hydroxypropanoate + NADP+ <=> 3-Oxopropanoate + NADPH + H+ (R09289, EC 1.1.1.-). Catalysed by 3-hydroxypropanoate dehydrogenase: rutE (RGE_36840).
* 3-Hydroxypropionyl-CoA <=> Propenoyl-CoA. 3-Hydroxypropionyl-CoA <=> Propenoyl-CoA + H2O (R03045, EC 4.2.1.17). Catalysed by enoyl-CoA hydratase: paaG.
* Propenoyl-CoA <=> Propanoyl-CoA. Propanoyl-CoA + NADP+ <=> Propenoyl-CoA + NADPH + H+ (R00919, EC 1.3.1.-). Catalysed by acrylyl-CoA reductase (NADPH): RGE_32660.
* 3-Oxo-OPC8-CoA <=> OPC6-CoA. OPC6-CoA + Acetyl-CoA <=> CoA + 3-Oxo-OPC8-CoA (R07891, EC 2.3.1.16). Catalysed by acetyl-CoA acyltransferase: RGE_21080, RGE_24390, fadA.
* 3-Oxo-OPC6-CoA <=> OPC4-CoA. OPC4-CoA + Acetyl-CoA <=> CoA + 3-Oxo-OPC6-CoA (R07895, EC 2.3.1.16). Catalysed by acetyl-CoA acyltransferase: RGE_21080, RGE_24390, fadA.
* 3-Oxo-OPC4-CoA <=> (+)-7-Isojasmonic acid CoA. (+)-7-Isojasmonic acid CoA + Acetyl-CoA <=> CoA + 3-Oxo-OPC4-CoA (R07899, EC 2.3.1.16). Catalysed by acetyl-CoA acyltransferase: RGE_21080, RGE_24390, fadA.
* 2-Oxoglutarate + Acetyl-CoA <=> (R)-2-Hydroxybutane-1,2,4-tricarboxylate. Acetyl-CoA + H2O + 2-Oxoglutarate <=> (R)-2-Hydroxybutane-1,2,4-tricarboxylate + CoA (R00271, EC 2.3.3.14). Catalysed by homocitrate synthase NifV: nifV (RGE_43100).
* Acetoacetyl-CoA <=> (R)-3-Hydroxybutanoyl-CoA. (R)-3-Hydroxybutanoyl-CoA + NADP+ <=> Acetoacetyl-CoA + NADPH + H+ (R01977, EC 1.1.1.36). Catalysed by acetoacetyl-CoA reductase: phbB (RGE_23770).
* 2-Oxoglutarate <=> L-Glutamate. L-Glutamate + NADP+ + H2O <=> 2-Oxoglutarate + Ammonia + NADPH + H+ (R00248, EC 1.4.1.13, 1.4.1.3). Catalysed by glutamate dehydrogenase (NAD(P)+): gdhA (RGE_00870); glutamate synthase (NADPH) large chain: gltB (RGE_08280); glutamate synthase (NADPH) small chain: gltD (RGE_08290).
* 5'-Methylthioadenosine <=> 5-Methylthio-D-ribose. 5'-Methylthioadenosine + H2O <=> Adenine + 5-Methylthio-D-ribose (R01401, EC 3.2.2.9). Catalysed by adenosylhomocysteine nucleosidase: mtnN (RGE_37030).
* 5'-Methylthioadenosine <=> S-Methyl-5-thio-D-ribose 1-phosphate. 5'-Methylthioadenosine + Orthophosphate <=> Adenine + S-Methyl-5-thio-D-ribose 1-phosphate (R01402, EC 2.4.2.28). Catalysed by 5'-methylthioadenosine phosphorylase: mtaP (RGE_26380); purine-nucleoside/S-methyl-5'-thioadenosine phosphorylase / adenosine deaminase: RGE_23730.
* S-Methyl-5-thio-D-ribose 1-phosphate <=> S-Methyl-5-thio-D-ribulose 1-phosphate (R04420, EC 5.3.1.23). Catalysed by methylthioribose-1-phosphate isomerase: mtnA (RGE_26370).
* 1,2-Dihydroxy-5-(methylthio)pent-1-en-3-one <=> 4-Methylthio-2-oxobutanoic acid. 1,2-Dihydroxy-5-(methylthio)pent-1-en-3-one + Oxygen <=> 4-Methylthio-2-oxobutanoic acid + Formate (R07364, EC 1.13.11.54). Catalysed by 1,2-dihydroxy-3-keto-5-methylthiopentene dioxygenase: mtnD (RGE_20920).
* 4-Methylthio-2-oxobutanoic acid <=> L-Methionine. 4-Methylthio-2-oxobutanoic acid + L-Glutamate <=> L-Methionine + 2-Oxoglutarate (R07396, EC 2.6.1.57). Catalysed by aromatic-amino-acid transaminase: tyrB, RGE_15380.
* trans-Anhydromevalonate 5-phosphate <=> Isopentenyl phosphate. trans-Anhydromevalonate 5-phosphate <=> Isopentenyl phosphate + CO2 (R12895, EC 4.1.1.126). Catalysed by flavin prenyltransferase: ubiX.
* 5-Oxopentanoate <=> Glutarate. 5-Oxopentanoate + NAD+ + H2O <=> Glutarate + NADH + H+ (R02401, EC 1.2.1.20). Catalysed by succinate-semialdehyde dehydrogenase / glutarate-semialdehyde dehydrogenase: gabD (RGE_34990).
* Glutarate <=> Glutaryl-CoA. Glutarate + Succinyl-CoA <=> Glutaryl-CoA + Succinate (R13035, EC 2.8.3.-). Catalysed by glutaryl-CoA transferase: RGE_44040.
* Glutaryl-CoA <=> Crotonoyl-CoA. Glutaryl-CoA + Electron-transferring flavoprotein <=> Crotonoyl-CoA + Reduced electron-transferring flavoprotein + CO2 (R02488, EC 1.3.8.6). Catalysed by glutaryl-CoA dehydrogenase: RGE_23920.
* L-Lysine <=> D-Lysine (R00460, EC 5.1.1.10). Catalysed by amino-acid racemase: RGE_30070.
* L-2-Aminoadipate <=> 2-Oxoadipate. L-2-Aminoadipate + 2-Oxoglutarate <=> 2-Oxoadipate + L-Glutamate (R01939, EC 2.6.1.39). Catalysed by 2-aminoadipate transaminase: RGE_02400.
* D-Ribulose 1,5-bisphosphate <=> 2-Phosphoglycolate + 3-Phospho-D-glycerate. D-Ribulose 1,5-bisphosphate + Oxygen <=> 3-Phospho-D-glycerate + 2-Phosphoglycolate (R03140, EC 4.1.1.39). Catalysed by ribulose-bisphosphate carboxylase large chain: cbbL; ribulose-bisphosphate carboxylase small chain: cbbS.
* 2-Phosphoglycolate <=> Glycolate. 2-Phosphoglycolate + H2O <=> Glycolate + Orthophosphate (R01334, EC 3.1.3.18). Catalysed by phosphoglycolate phosphatase: gph (RGE_03060), cbbZ (RGE_35990), RGE_40890.
* Glycolate + Oxygen <=> Glyoxylate + Hydrogen peroxide (R00475, EC 1.1.3.15). Catalysed by glycolate dehydrogenase FAD-linked subunit: glcD (RGE_02000); glycolate dehydrogenase FAD-binding subunit: glcE (RGE_01990); glycolate dehydrogenase iron-sulfur subunit: glcF (RGE_01970).
* Glyoxylate + L-Glutamate <=> 2-Oxoglutarate + Glycine. Glycine + 2-Oxoglutarate <=> Glyoxylate + L-Glutamate (R00372, EC 2.6.1.-). Catalysed by 2-aminoadipate transaminase: RGE_02400.
* Glyoxylate <=> Glycine. L-Alanine + Glyoxylate <=> Pyruvate + Glycine (R00369, EC 2.6.1.-). Catalysed by 2-aminoadipate transaminase: RGE_02400.
* Hydroxypyruvate <=> D-Glycerate. D-Glycerate + NADP+ <=> Hydroxypyruvate + NADPH + H+ (R01392, EC 1.1.1.79, 1.1.1.81). Catalysed by glyoxylate/hydroxypyruvate/2-ketogluconate reductase: RGE_23550; glyoxylate/hydroxypyruvate reductase: RGE_45190.
* D-Ribulose 1-phosphate <=> Glycerone phosphate. D-Ribulose 1-phosphate <=> Glycerone phosphate + Glycolaldehyde (R12696, EC 4.1.2.17). Catalysed by L-fuculose-phosphate aldolase: RGE_11170, RGE_26360.
* D-Xylulose <=> D-Xylulose 5-phosphate. ATP + D-Xylulose <=> ADP + D-Xylulose 5-phosphate (R01639, EC 2.7.1.17). Catalysed by xylulokinase: RGE_11160.
* Phenylacetic acid <=> Phenylacetyl-CoA. ATP + Phenylacetic acid + CoA <=> AMP + Diphosphate + Phenylacetyl-CoA (R02539, EC 6.2.1.30). Catalysed by phenylacetate-CoA ligase: paaK (RGE_20930).
* 5-Carboxy-2-pentenoyl-CoA <=> (3S)-3-Hydroxyadipyl-CoA. 5-Carboxy-2-pentenoyl-CoA + H2O <=> (3S)-3-Hydroxyadipyl-CoA (R06942, EC 4.2.1.17). Catalysed by enoyl-CoA hydratase: paaG.
* (3S)-3-Hydroxyadipyl-CoA <=> 3-Oxoadipyl-CoA. (3S)-3-Hydroxyadipyl-CoA + NAD+ <=> 3-Oxoadipyl-CoA + NADH + H+ (R06941, EC 1.1.1.157). Catalysed by 3-hydroxybutyryl-CoA dehydrogenase: paaH (RGE_01500).
* 3-Oxoadipyl-CoA <=> Succinyl-CoA. Succinyl-CoA + Acetyl-CoA <=> CoA + 3-Oxoadipyl-CoA (R00829, EC 2.3.1.16). Catalysed by acetyl-CoA acyltransferase: RGE_21080, RGE_24390, fadA.
* 3,4-Dihydroxy-L-phenylalanine <=> 4,5-seco-Dopa. 3,4-Dihydroxy-L-phenylalanine + Oxygen <=> 4,5-seco-Dopa (R08836, EC 1.13.11.-). Catalysed by 4,5-DOPA dioxygenase extradiol: RGE_39440.
* Coproporphyrin III <=> Fe-coproporphyrin III. Fe-coproporphyrin III + 2 H+ <=> Coproporphyrin III + Fe2+ (R11329, EC 4.99.1.9). Catalysed by protoporphyrin/coproporphyrin ferrochelatase: hemH.
* 2,5-Diamino-6-(5-phospho-D-ribosylamino)pyrimidin-4(3H)-one <=> 2,5-Diamino-6-(5-phospho-D-ribitylamino)pyrimidin-4(3H)-one. 2,5-Diamino-6-(5-phospho-D-ribosylamino)pyrimidin-4(3H)-one + NADH + H+ <=> 2,5-Diamino-6-(5-phospho-D-ribitylamino)pyrimidin-4(3H)-one + NAD+ (R09375, EC 1.1.1.302). Catalysed by 2,5-diamino-6-(ribosylamino)-4(3H)-pyrimidinone 5'-phosphate reductase: ribD (RGE_09730).
* Isopenicillin N <=> Penicillin N (R04147, EC 5.1.1.17). Catalysed by isopenicillin-N epimerase: RGE_38680.
* Oxaloacetate <=> L-Aspartate. L-Aspartate + 2-Oxoglutarate <=> Oxaloacetate + L-Glutamate (R00355, EC 2.6.1.1). Catalysed by aspartate aminotransferase: RGE_30830.
* Pyruvate <=> L-Alanine. L-Alanine + 2-Oxoglutarate <=> Pyruvate + L-Glutamate (R00258, EC 2.6.1.2). Catalysed by alanine-synthesizing transaminase: RGE_32600.
* CO2 <=> Formylmethanofuran. Formylmethanofuran + 2 Oxidized ferredoxin + H2O <=> Methanofuran + 2 Reduced ferredoxin + CO2 + 2 H+ (R03015, EC 1.2.7.12). Catalysed by formylmethanofuran dehydrogenase subunit A: fhcA (RGE_40400); formylmethanofuran dehydrogenase subunit B: fhcB (RGE_40380); formylmethanofuran dehydrogenase subunit C: fhcC (RGE_40420).
* Formylmethanofuran <=> 5-Formyl-5,6,7,8-tetrahydromethanopterin. Formylmethanofuran + 5,6,7,8-Tetrahydromethanopterin <=> Methanofuran + 5-Formyl-5,6,7,8-tetrahydromethanopterin (R03390, EC 2.3.1.101). Catalysed by formylmethanofuran--tetrahydromethanopterin N-formyltransferase: fhcD (RGE_40410).
* 5-Formyl-5,6,7,8-tetrahydromethanopterin <=> 5,10-Methenyltetrahydromethanopterin. 5,10-Methenyltetrahydromethanopterin + H2O <=> 5-Formyl-5,6,7,8-tetrahydromethanopterin + H+ (R03464, EC 3.5.4.27). Catalysed by methenyltetrahydromethanopterin cyclohydrolase: mch (RGE_40250).
* N-Acetyl-L-citrulline <=> L-Citrulline. N-Acetyl-L-citrulline + H2O <=> Acetate + L-Citrulline (R09107, EC 3.5.1.16). Catalysed by acetylornithine deacetylase: argE.
* Anthraniloyl-CoA <=> 2-Methylquinolin-4-ol. Anthraniloyl-CoA + 2 Malonyl-CoA <=> 2-Methylquinolin-4-ol + 3 CO2 + 3 CoA (R12049, EC 2.3.1.-). Catalysed by acyl carrier protein: RGE_17270, acpP (RGE_41100).
* Indoleglycerol phosphate <=> Indole. Indoleglycerol phosphate <=> Indole + D-Glyceraldehyde 3-phosphate (R02340, EC 4.2.1.20). Catalysed by tryptophan synthase alpha chain: trpA; tryptophan synthase beta chain: trpB; tryptophan synthase beta chain: RGE_26940.
* Acetate <=> Acetyl-CoA. ATP + Acetate + CoA <=> AMP + Diphosphate + Acetyl-CoA (R00235, EC 6.2.1.1). Catalysed by acetyl-CoA synthetase: acsA (RGE_18530), acsA (RGE_18640).
* 5,10-Methylenetetrahydrofolate <=> 5-Methyltetrahydrofolate. 5-Methyltetrahydrofolate + NAD+ <=> 5,10-Methylenetetrahydrofolate + NADH + H+ (R07168, EC 1.5.1.54). Catalysed by methylenetetrahydrofolate reductase (NADH): metF (RGE_04980).
* Thiamin monophosphate <=> Thiamine. Thiamin monophosphate + H2O <=> Thiamine + Orthophosphate (R02135, EC 3.1.3.1, 3.1.3.100). Catalysed by alkaline phosphatase: RGE_05880, RGE_39570; ribosome biogenesis GTPase / thiamine phosphate phosphatase: rsgA (RGE_13530), rsgA (RGE_14270).
* 3-Ureidopropionate <=> beta-Alanine. 3-Ureidopropionate + H2O <=> beta-Alanine + CO2 + Ammonia (R00905, EC 3.5.1.6). Catalysed by beta-ureidopropionase / N-carbamoyl-L-amino-acid hydrolase: RGE_10000, RGE_39840.
* (R)-3-Ureidoisobutyrate <=> (R)-3-Amino-2-methylpropanoate. (R)-3-Ureidoisobutyrate + H2O <=> (R)-3-Amino-2-methylpropanoate + CO2 + Ammonia (R04666, EC 3.5.1.6). Catalysed by beta-ureidopropionase / N-carbamoyl-L-amino-acid hydrolase: RGE_10000, RGE_39840.
* Dethiobiotin <=> Biotin. Dethiobiotin + Sulfur donor + 2 S-Adenosyl-L-methionine + 2 e- + 2 H+ <=> Biotin + 2 L-Methionine + 2 5'-Deoxyadenosine (R01078, EC 2.8.1.6). Catalysed by biotin synthase: bioB (RGE_12420).
* 5-Hydroxyisourate <=> 5-Hydroxy-2-oxo-4-ureido-2,5-dihydro-1H-imidazole-5-carboxylate. 5-Hydroxyisourate + H2O <=> 5-Hydroxy-2-oxo-4-ureido-2,5-dihydro-1H-imidazole-5-carboxylate (R06601, EC 3.5.2.17). Catalysed by 5-hydroxyisourate hydrolase: RGE_39870.
* (S)-Allantoin <=> Allantoate. (S)-Allantoin + H2O <=> Allantoate (R02425, EC 3.5.2.5). Catalysed by allantoinase: RGE_39850.
* 1-alpha-D-[(1->4)-alpha-D-Glucosyl](n-1)-alpha-D-glucopyranoside <=> alpha,alpha-Trehalose. 1-alpha-D-[(1->4)-alpha-D-Glucosyl](n-1)-alpha-D-glucopyranoside + H2O <=> alpha,alpha-Trehalose + Maltodextrin (R11256, EC 3.2.1.141). Catalysed by maltooligosyltrehalose trehalohydrolase: treZ (RGE_22350).
* L-Threonine <=> 2-Oxobutanoate. L-Threonine <=> 2-Oxobutanoate + Ammonia (R00996, EC 4.3.1.19). Catalysed by threonine dehydratase: RGE_00690, ilvA (RGE_08060), RGE_13660.
* S-Adenosyl-L-homocysteine <=> S-Ribosyl-L-homocysteine. S-Adenosyl-L-homocysteine + H2O <=> S-Ribosyl-L-homocysteine + Adenine (R00194, EC 3.2.2.9). Catalysed by adenosylhomocysteine nucleosidase: mtnN.
* 3-Hydroxyphloretin <=> 3,4-Dihydroxyphenylpropanoate + Phloroglucinol. 3-Hydroxyphloretin + H2O <=> 3,4-Dihydroxyphenylpropanoate + Phloroglucinol (R13082, EC 3.7.1.4). Catalysed by phloretin hydrolase: RGE_01480, RGE_12780.
* Phloretin <=> Phloretate + Phloroglucinol. Phloretin + H2O <=> Phloretate + Phloroglucinol (R02901, EC 3.7.1.4). Catalysed by phloretin hydrolase: RGE_01480, RGE_12780.
* Ammonia <=> L-Glutamine. ATP + L-Glutamate + Ammonia <=> ADP + Orthophosphate + L-Glutamine (R00253, EC 6.3.1.2). Catalysed by glutamine synthetase: puuA (RGE_26250), glnA (RGE_26330).
* (2R)-3-Sulfolactate <=> 3-Sulfopyruvate. (2R)-3-Sulfolactate + NAD+ <=> 3-Sulfopyruvate + NADH + H+ (R07136, EC 1.1.1.37). Catalysed by malate dehydrogenase: mdh.
* L-Arginine <=> L-Ornithine + Urea. L-Arginine + H2O <=> L-Ornithine + Urea (R00551, EC 3.5.3.1). Catalysed by arginase: rocF (RGE_20600), RGE_37670.
* Propanoyl-CoA <=> Propenoyl-CoA. Electron-transferring flavoprotein + Propanoyl-CoA <=> Reduced electron-transferring flavoprotein + Propenoyl-CoA (R04432, EC 1.3.8.1). Catalysed by butyryl-CoA dehydrogenase: RGE_21120.
* 3-Oxopropanoate <=> Acetyl-CoA. 3-Oxopropanoate + CoA + NAD+ <=> Acetyl-CoA + CO2 + NADH + H+ (R00705, EC 1.2.1.18, 1.2.1.27). Catalysed by malonate-semialdehyde dehydrogenase (acetylating) / methylmalonate-semialdehyde dehydrogenase: mmsA (RGE_01150).
* 3-Oxopropanoate <=> Acetyl-CoA. 3-Oxopropanoate + CoA + NADP+ <=> Acetyl-CoA + CO2 + NADPH + H+ (R00706, EC 1.2.1.18). Catalysed by malonate-semialdehyde dehydrogenase (acetylating) / methylmalonate-semialdehyde dehydrogenase: mmsA.
* Acetoacetate <=> (R)-3-Hydroxybutanoate. (R)-3-Hydroxybutanoate + NAD+ <=> Acetoacetate + NADH + H+ (R01361, EC 1.1.1.30). Catalysed by 3-hydroxybutyrate dehydrogenase: bdhA (RGE_26860).
* 1-Dephospho-KDO2-lipid A <=> 1-PEtN-KDO2-lipid A. Phosphatidylethanolamine + 1-Dephospho-KDO2-lipid A <=> Diacylglycerol + 1-PEtN-KDO2-lipid A (R12202, EC 2.7.8.43). Catalysed by lipid A ethanolaminephosphotransferase: RGE_23080, RGE_39150.
* L-Serine <=> Pyruvate. L-Serine <=> Pyruvate + Ammonia (R00220, EC 4.3.1.17, 4.3.1.19). Catalysed by L-serine dehydratase: sdaA (RGE_07090), sdaA (RGE_15930); threonine dehydratase: RGE_00690, ilvA, RGE_13660.
* CDP-4-dehydro-6-deoxy-D-glucose <=> CDP-4-dehydro-3,6-dideoxy-D-glucose. CDP-4-dehydro-3,6-dideoxy-D-glucose + NAD+ + H2O <=> CDP-4-dehydro-6-deoxy-D-glucose + NADH + H+ (R03391, EC 1.17.1.1). Catalysed by CDP-4-dehydro-6-deoxyglucose reductase, E3: RGE_34040.
* CDP-4-dehydro-6-deoxy-D-glucose <=> CDP-4-dehydro-3,6-dideoxy-D-glucose. CDP-4-dehydro-3,6-dideoxy-D-glucose + NADP+ + H2O <=> CDP-4-dehydro-6-deoxy-D-glucose + NADPH + H+ (R03392, EC 1.17.1.1). Catalysed by CDP-4-dehydro-6-deoxyglucose reductase, E3: RGE_34040.
* L-Histidine <=> Hercynine. L-Histidine + 3 S-Adenosyl-L-methionine + H+ <=> Hercynine + 3 S-Adenosyl-L-homocysteine (R01169, EC 2.1.1.44). Catalysed by L-histidine Nalpha-methyltransferase: RGE_00420.
* gamma-Carotene <=> 1'-Hydroxy-gamma-carotene. gamma-Carotene + H2O <=> 1'-Hydroxy-gamma-carotene (R07516, EC 4.2.1.131). Catalysed by carotenoid 1,2-hydratase: crtC.
* 1'-Hydroxy-1',2'-dihydro-beta,psi-caroten-4'-one <=> Thiothece-474. 1'-Hydroxy-1',2'-dihydro-beta,psi-caroten-4'-one + S-Adenosyl-L-methionine <=> Thiothece-474 + S-Adenosyl-L-homocysteine (R12753, EC 2.1.1.210). Catalysed by demethylspheroidene O-methyltransferase: crtF.
* 1D-myo-Inositol 3-phosphate <=> myo-Inositol. 1D-myo-Inositol 3-phosphate + H2O <=> myo-Inositol + Orthophosphate (R01187, EC 3.1.3.25). Catalysed by myo-inositol-1(or 4)-monophosphatase: suhB (RGE_15170).
* gamma-L-Glutamylputrescine <=> gamma-Glutamyl-gamma-aminobutyraldehyde. gamma-L-Glutamylputrescine + H2O + Oxygen <=> gamma-Glutamyl-gamma-aminobutyraldehyde + Ammonia + Hydrogen peroxide (R07415, EC 1.4.3.-). Catalysed by gamma-glutamylputrescine oxidase: puuB (RGE_26230).
* 6-Phospho-D-gluconate <=> 2-Dehydro-3-deoxy-6-phospho-D-gluconate. 6-Phospho-D-gluconate <=> 2-Dehydro-3-deoxy-6-phospho-D-gluconate + H2O (R02036, EC 4.2.1.12). Catalysed by phosphogluconate dehydratase: edd (RGE_34470).
* D-Galactose <=> alpha-D-Galactose (R10619, EC 5.1.3.3). Catalysed by aldose 1-epimerase: RGE_02340.
* 1-Acyl-sn-glycerol 3-phosphate <=> Phosphatidate. Phosphatidate + CoA <=> 1-Acyl-sn-glycerol 3-phosphate + Acyl-CoA (R02241, EC 2.3.1.51). Catalysed by 1-acyl-sn-glycerol-3-phosphate acyltransferase: RGE_41980, plsC (RGE_43640).
* 1,2-Diacyl-sn-glycerol <=> Triacylglycerol. Triacylglycerol + CoA <=> 1,2-Diacyl-sn-glycerol + Acyl-CoA (R02251, EC 2.3.1.20). Catalysed by wax synthase / diacylglycerol O-acyltransferase: RGE_07320, RGE_07330, RGE_08500.
* UDP-N-acetyl-D-galactosamine <=> UDP-N-acetyl-D-galactosaminuronic acid. UDP-N-acetyl-D-galactosamine + 2 NAD+ + H2O <=> UDP-N-acetyl-D-galactosaminuronic acid + 2 NADH + 2 H+ (R06894, EC 1.1.1.-). Catalysed by UDP-N-acetyl-D-glucosamine/UDP-N-acetyl-D-galactosamine dehydrogenase: wecC.
* Succinate semialdehyde <=> Succinate. Succinate semialdehyde + NAD+ + H2O <=> Succinate + NADH + H+ (R00713, EC 1.2.1.16). Catalysed by succinate-semialdehyde dehydrogenase / glutarate-semialdehyde dehydrogenase: gabD.
* Succinate semialdehyde <=> Succinate. Succinate semialdehyde + NADP+ + H2O <=> Succinate + NADPH + H+ (R00714, EC 1.2.1.16, 1.2.1.79). Catalysed by succinate-semialdehyde dehydrogenase / glutarate-semialdehyde dehydrogenase: gabD.
* Prephenate <=> L-Arogenate. Oxaloacetate + L-Arogenate <=> L-Aspartate + Prephenate (R01731, EC 2.6.1.57). Catalysed by aromatic-amino-acid transaminase: tyrB, RGE_15380.
* alpha-D-Glucose 6-phosphate <=> D-Glucose 1-phosphate. D-Glucose 1-phosphate <=> alpha-D-Glucose 6-phosphate (R00959, EC 5.4.2.2). Catalysed by phosphoglucomutase: pgm.
* Siroheme <=> 12,18-Didecarboxysiroheme. Siroheme <=> 12,18-Didecarboxysiroheme + 2 CO2 (R12000, EC 4.1.1.111). Catalysed by siroheme decarboxylase: nirDL (RGE_06620), nirG (RGE_06630), nirH (RGE_06640).
* L-Ornithine <=> D-Ornithine (R00672, EC 5.1.1.10). Catalysed by amino-acid racemase: RGE_30070.
* L-Arogenate <=> L-Phenylalanine. L-Arogenate <=> L-Phenylalanine + H2O + CO2 (R00691, EC 4.2.1.51). Catalysed by chorismate mutase / prephenate dehydratase: pheA.
* UDP-glucuronate <=> UDP-D-xylose. UDP-glucuronate <=> UDP-D-xylose + CO2 (R01384, EC 4.1.1.35). Catalysed by UDP-glucuronate decarboxylase: RGE_24780.
* Methanol <=> Formaldehyde. Methanol + 2 Ferricytochrome cL <=> Formaldehyde + 2 Ferrocytochrome cL + 2 H+ (R01146, EC 1.1.2.10). Catalysed by lanthanide-dependent methanol dehydrogenase: xoxF (RGE_40660).
* D-Arginine <=> 5-Guanidino-2-oxopentanoate. D-Arginine + Acceptor + H2O <=> 5-Guanidino-2-oxopentanoate + Ammonia + Reduced acceptor (R11018, EC 1.4.99.6). Catalysed by D-arginine dehydrogenase: RGE_37740.
* Thiosulfate <=> Tetrathionate. 2 Thiosulfate + 2 Ferricytochrome c <=> Tetrathionate + 2 Ferrocytochrome c (R00029, EC 1.8.2.2). Catalysed by thiosulfate dehydrogenase: RGE_28840.
* GDP-4-dehydro-6-deoxy-D-mannose <=> GDP-L-fucose. GDP-L-fucose + NADP+ <=> GDP-4-dehydro-6-deoxy-D-mannose + NADPH + H+ (R05692, EC 1.1.1.271). Catalysed by GDP-L-fucose synthase: fcl (RGE_41610).
* UDP-N-acetyl-alpha-D-glucosamine <=> UDP-N-acetyl-D-mannosamine (R00420, EC 5.1.3.14). Catalysed by UDP-N-acetylglucosamine 2-epimerase (non-hydrolysing): wecB (RGE_04130).
* Hexadecanoic acid <=> Palmitoyl-CoA. ATP + Hexadecanoic acid + CoA <=> AMP + Palmitoyl-CoA + Diphosphate (R01280, EC 6.2.1.3). Catalysed by long-chain-fatty-acid---CoA ligase: RGE_03600, RGE_06000, RGE_07750, RGE_30240, RGE_30260, fadD (RGE_46110), RGE_46900.
* Ubiquinone + NADH + H+ => Ubiquinol + NAD+. Ubiquinone + NADH + H+ + 4 H+ <=> Ubiquinol + NAD+ + 4 H+ (R11945, EC 7.1.1.2). Catalysed by NADH-quinone oxidoreductase subunit A: nuoA (RGE_15570); NADH-quinone oxidoreductase subunit B: nuoB (RGE_15580); NADH-quinone oxidoreductase subunit C: nuoC (RGE_15590); NADH-quinone oxidoreductase subunit D: nuoD (RGE_15600); NADH-quinone oxidoreductase subunit E: nuoE (RGE_15610); NADH-quinone oxidoreductase subunit F: nuoF (RGE_15620); NADH-quinone oxidoreductase subunit G: nuoG (RGE_15630); NADH-quinone oxidoreductase subunit H: nuoH (RGE_15640); NADH-quinone oxidoreductase subunit I: nuoI (RGE_15650); NADH-quinone oxidoreductase subunit J: nuoJ (RGE_15660); NADH-quinone oxidoreductase subunit K: nuoK (RGE_15670); NADH-quinone oxidoreductase subunit L: nuoL (RGE_15680); NADH-quinone oxidoreductase subunit M: nuoM (RGE_15690); NADH-quinone oxidoreductase subunit N: nuoN (RGE_15700).
* D-Ribose 5-phosphate <=> 5-Phospho-alpha-D-ribose 1-diphosphate. ATP + D-Ribose 5-phosphate <=> AMP + 5-Phospho-alpha-D-ribose 1-diphosphate (R01049, EC 2.7.6.1). Catalysed by ribose-phosphate pyrophosphokinase: prs (RGE_08710), RGE_41960.
* Thiosulfate <=> Sulfate. Thiosulfate + 5 H2O + 8 Ferricytochrome c <=> 2 Sulfate + 8 Ferrocytochrome c + 10 H+ (R10151). Catalysed by sulfur-oxidizing protein SoxY: soxY (RGE_20260), soxY (RGE_28960), RGE_29710, RGE_40580; sulfur-oxidizing protein SoxZ: soxZ (RGE_20270), soxZ (RGE_28950).
* Hydrogen sulfide <=> Sulfur. Hydrogen sulfide + 2 Ferricytochrome c <=> Sulfur + 2 Ferrocytochrome c + 2 H+ (R09499, EC 1.8.2.3). Catalysed by sulfide dehydrogenase [flavocytochrome c] flavoprotein chain: soxF (RGE_20240), RGE_28930; cytochrome subunit of sulfide dehydrogenase: RGE_20230, soxE (RGE_28920).
* 2-Oxoadipate <=> Glutaryl-CoA. 2-Oxoadipate + CoA + NAD+ <=> Glutaryl-CoA + CO2 + NADH + H+ (R01933, EC 1.2.1.-). Catalysed by dihydrolipoyl dehydrogenase: lpdA, odhL; 2-oxoglutarate dehydrogenase E2 component (dihydrolipoamide succinyltransferase): odhB.
* Malonyl-[acyl-carrier protein] + Hexadecanoyl-[acp] <=> 3-Oxostearoyl-[acp]. Hexadecanoyl-[acp] + Malonyl-[acyl-carrier protein] <=> 3-Oxostearoyl-[acp] + Acyl-carrier protein + CO2 (R07762, EC 2.3.1.179). Catalysed by 3-oxoacyl-[acyl-carrier-protein] synthase II: RGE_17260, fabF.
* 3-Oxostearoyl-[acp] <=> (3R)-3-Hydroxyoctadecanoyl-[acyl-carrier protein]. 3-Oxostearoyl-[acp] + NADPH + H+ <=> (3R)-3-Hydroxyoctadecanoyl-[acyl-carrier protein] + NADP+ (R07763, EC 1.1.1.100). Catalysed by 3-oxoacyl-[acyl-carrier protein] reductase: RGE_09700, RGE_21750, RGE_29640, RGE_29800, fabG, RGE_41310, RGE_42180.
* (3R)-3-Hydroxyoctadecanoyl-[acyl-carrier protein] <=> (2E)-Octadecenoyl-[acp]. (3R)-3-Hydroxyoctadecanoyl-[acyl-carrier protein] <=> (2E)-Octadecenoyl-[acp] + H2O (R07764, EC 2.3.1.-, 4.2.1.-). Catalysed by 3-hydroxyacyl-[acyl-carrier-protein] dehydratase: fabZ.
* (2E)-Octadecenoyl-[acp] <=> Octadecanoyl-[acyl-carrier protein]. (2E)-Octadecenoyl-[acp] + NADH + H+ <=> Octadecanoyl-[acyl-carrier protein] + NAD+ (R07765, EC 1.3.1.9). Catalysed by enoyl-[acyl-carrier protein] reductase I: fabI.
* Retinol <=> Retinal. Retinol + NAD+ <=> Retinal + NADH + H+ (R02124, EC 1.1.1.1). Catalysed by S-(hydroxymethyl)glutathione dehydrogenase / alcohol dehydrogenase: frmA (RGE_11350).
* CoA <=> Acyl-carrier protein. CoA + Apo-[acyl-carrier protein] <=> Adenosine 3',5'-bisphosphate + Acyl-carrier protein (R01625, EC 2.7.8.7). Catalysed by holo-[acyl-carrier protein] synthase: acpS (RGE_40950).
* Butanoyl-CoA <=> Acetoacetyl-CoA. Butanoyl-CoA + Acetoacetate <=> Butanoic acid + Acetoacetyl-CoA (R01365, EC 2.8.3.9). Catalysed by acetate CoA/acetoacetate CoA-transferase alpha subunit: RGE_01260, RGE_01400, atoD (RGE_09920); acetate CoA/acetoacetate CoA-transferase beta subunit: RGE_01270, RGE_01410, atoA (RGE_09930).
* Acetoacetyl-CoA <=> Acetoacetate. Succinyl-CoA + Acetoacetate <=> Succinate + Acetoacetyl-CoA (R00410, EC 2.8.3.5). Catalysed by 3-oxoacid CoA-transferase subunit A: RGE_16080; 3-oxoacid CoA-transferase subunit B: RGE_16090.
* Acetoacetyl-CoA <=> Acetoacetate. Acetoacetyl-CoA + Acetate <=> Acetoacetate + Acetyl-CoA (R01359, EC 2.8.3.8). Catalysed by acetate CoA/acetoacetate CoA-transferase alpha subunit: RGE_01260, RGE_01400, atoD; acetate CoA/acetoacetate CoA-transferase beta subunit: RGE_01270, RGE_01410, atoA.
* Acetoacetyl-CoA <=> (S)-3-Hydroxybutanoyl-CoA. (S)-3-Hydroxybutanoyl-CoA + NADP+ <=> Acetoacetyl-CoA + NADPH + H+ (R01976, EC 1.1.1.157). Catalysed by 3-hydroxybutyryl-CoA dehydrogenase: paaH.
* (R)-3-Hydroxybutanoyl-CoA <=> Poly-beta-hydroxybutyrate. n (R)-3-Hydroxybutanoyl-CoA <=> Poly-beta-hydroxybutyrate + n CoA (R04254, EC 2.3.1.304). Catalysed by poly[(R)-3-hydroxyalkanoate] polymerase subunit PhaC: phbC (RGE_03900), phbC (RGE_23750).
* Poly-beta-hydroxybutyrate <=> (R)-3-((R)-3-Hydroxybutanoyloxy)butanoate. Poly-beta-hydroxybutyrate + H2O <=> Poly[(R)-3-hydroxybutanoate]x + (R)-3-((R)-3-Hydroxybutanoyloxy)butanoate (R05118, EC 3.1.1.75). Catalysed by poly(3-hydroxybutyrate) depolymerase: phaZ (RGE_15370).
* (R)-3-((R)-3-Hydroxybutanoyloxy)butanoate <=> (R)-3-Hydroxybutanoate. (R)-3-((R)-3-Hydroxybutanoyloxy)butanoate + H2O <=> 2 (R)-3-Hydroxybutanoate (R00048, EC 3.1.1.22). Catalysed by hydroxybutyrate-dimer hydrolase: RGE_43270.
* 3-Oxopropanoate <=> beta-Alanine. L-Alanine + 3-Oxopropanoate <=> Pyruvate + beta-Alanine (R00907, EC 2.6.1.18). Catalysed by beta-alanine--pyruvate transaminase: RGE_25310, RGE_26220.
* Propanoyl-CoA <=> Propanoyl phosphate. Propanoyl-CoA + Orthophosphate <=> Propanoyl phosphate + CoA (R00921, EC 2.3.1.8). Catalysed by phosphate acetyltransferase: RGE_01420, RGE_03880, RGE_17510, RGE_35280; phosphate acetyltransferase: pta.
* Methylmalonate <=> (R)-Methylmalonyl-CoA. Methylmalonate + CoA + ATP <=> (R)-Methylmalonyl-CoA + AMP + Diphosphate (R03383, EC 6.2.1.-). Catalysed by malonyl-CoA/methylmalonyl-CoA synthetase: RGE_43290.
* Propanoyl-CoA <=> 2-Methylacetoacetyl-CoA. Propanoyl-CoA + Acetyl-CoA <=> CoA + 2-Methylacetoacetyl-CoA (R00927, EC 2.3.1.16). Catalysed by acetyl-CoA acyltransferase: RGE_21080, RGE_24390, fadA.
* 2,5-Dichloro-4-oxohex-2-enedioate <=> 2,5-Dichloro-carboxymethylenebut-2-en-4-olide. 2,5-Dichloro-carboxymethylenebut-2-en-4-olide + H2O <=> 2,5-Dichloro-4-oxohex-2-enedioate (R06835, EC 3.1.1.45). Catalysed by carboxymethylenebutenolidase: RGE_33820.
* L-Glutamate <=> L-Glutamine. L-Glutamine + H2O <=> L-Glutamate + Ammonia (R00256, EC 6.3.5.5). Catalysed by carbamoyl-phosphate synthase large subunit: carB; carbamoyl-phosphate synthase small subunit: carA.
* L-Glutamate <=> D-Glutamate (R00260, EC 5.1.1.3). Catalysed by glutamate racemase: murI (RGE_28850).
* 2-Oxoglutarate <=> L-Glutamate. 2 L-Glutamate + NADP+ <=> L-Glutamine + 2-Oxoglutarate + NADPH + H+ (R00114, EC 1.4.1.13). Catalysed by glutamate synthase (NADPH) large chain: gltB; glutamate synthase (NADPH) small chain: gltD.

Name of this pathway: Metabolic pathways - Rubrivivax gelatinosus
KEGG pathway rge01100
